# Sulfur metabolism - Staphylococcus aureus subsp. aureus ST228/15532 (MRSA)
KEGG pathway sauk00920
Organism: Staphylococcus aureus subsp. aureus ST228/15532 (MRSA) (Prokaryotes > Bacteria > Bacilli > Staphylococcus)
The steps and any description are KEGG's general ones. This genome's genes are matched to them by orthology.
Class: Metabolism > Energy metabolism

Sulfur is an essential element for life and the metabolism of organic sulfur compounds plays an important role in the global sulfur cycle. Sulfur occurs in various oxidation states ranging from +6 in sulfate to -2 in sulfide (H2S). Sulfate reduction can occur in both an energy consuming assimilatory pathway and an energy producing dissimilatory pathway. The assimilatory pathway, which is found in a wide range of organisms, produces reduced sulfur compounds for the biosynthesis of S-containing amino acids and does not lead to direct excretion of sulfide. In the dissimilatory pathway, which is restricted to obligatory anaerobic bacterial and archaeal lineages, sulfate (or sulfur) is the terminal electron acceptor of the respiratory chain producing large quantities of inorganic sulfide. Both pathways start from the activation of sulfate by reaction with ATP to form adenylyl sulfate (APS). In the assimilatory pathway APS is converted to 3'-phosphoadenylyl sulfate (PAPS) and then reduced to sulfite, and sulfite is further reduced to sulfide by the assimilatory sulfite reductase. In the dissimilatory pathway APS is directly reduced to sulfite, and sulfite is further reduced to sulfide by the dissimilatory sulfite reductase. The capacity for oxidation of sulfur is quite widespread among bacteria and archaea, comprising phototrophs and chemolithoautotrophs. The SOX (sulfur-oxidation) system is a well-known sulfur oxidation pathway and is found in both photosynthetic and non-photosynthetic sulfur-oxidizing bacteria. Green sulfur bacteria and purple sulfur bacteria carry out anoxygenic photosynthesis with reduced sulfur compounds such as sulfide and elemental sulfur, as well as thiosulfate (in some species with the SOX system), as the electron donor for photoautotrophic growth. In some chemolithoautotrophic sulfur oxidizers (such as Thiobacillus denitrificans), it has been suggested that dissimilatory sulfur reduction enzymes operate in the reverse direction, forming a sulfur oxidation pathway from sulfite to APS and then to sulfate.

## Cysteine biosynthesis, serine => cysteine (module M00021, complete in this genome)
1) L-Serine => O-Acetyl-L-serine. L-Serine + Acetyl-CoA <=> O-Acetyl-L-serine + CoA (R00586, EC 2.3.1.30). Catalysed by serine O-acetyltransferase: cysE (SAI3T3_1004060).
2) O-Acetyl-L-serine + Hydrogen sulfide => L-Cysteine. O-Acetyl-L-serine + Hydrogen sulfide <=> L-Cysteine + Acetate (R00897, EC 2.5.1.47). Catalysed by cysteine synthase: cysK (SAI3T3_1003810).

## Further reactions
Sulfite <=> Hydrogen sulfide. Hydrogen sulfide + 3 NADP+ + 3 H2O <=> Sulfite + 3 NADPH + 3 H+ (R00858, EC 1.8.1.2). Catalysed by sulfite reductase (NADPH) flavoprotein alpha-component: SAI3T3_1019580.
3'-Phosphoadenylyl sulfate => Adenylyl sulfate. 3'-Phosphoadenylyl sulfate + H2O <=> Adenylyl sulfate + Orthophosphate (R00508, EC 3.1.3.7). Catalysed by bifunctional oligoribonuclease and PAP phosphatase NrnA: SAI3T3_1012430.
O-Succinyl-L-homoserine + Hydrogen sulfide => Succinate + L-Homocysteine. O-Succinyl-L-homoserine + Hydrogen sulfide <=> L-Homocysteine + Succinate (R01288, EC 2.5.1.48). Catalysed by cystathionine gamma-synthase: SAI3T3_1002770.
L-Homocysteine => Hydrogen sulfide. L-Homocysteine + H2O <=> Hydrogen sulfide + Ammonia + 2-Oxobutanoate (R01283, EC 4.4.1.2). Catalysed by cystathionine gamma-lyase / homocysteine desulfhydrase: yrhB (SAI3T3_1003360).
Hydrogen sulfide => Polysulfide. n Hydrogen sulfide + n Quinone <=> Polysulfide + n Hydroquinone (R10152, EC 1.8.5.4). Catalysed by sulfide:quinone oxidoreductase: SAI3T3_1000470.
L-Homoserine => O-Succinyl-L-homoserine. Succinyl-CoA + L-Homoserine <=> CoA + O-Succinyl-L-homoserine (R01777, EC 2.3.1.46). Catalysed by homoserine O-acetyltransferase/O-succinyltransferase: SAI3T3_1000100.
Alkanesulfonate => Sulfite. Alkanesulfonate + Reduced FMN + Oxygen <=> Aldehyde + FMN + Sulfite + H2O (R07210, EC 1.14.14.5). Catalysed by FMN reductase: SAI3T3_1002600.
Methanesulfonic acid => Sulfite. Methanesulfonic acid + Reduced FMN + Oxygen <=> FMN + Sulfite + H2O + Formaldehyde (R10206, EC 1.14.14.34, 1.14.14.5). Catalysed by FMN reductase: SAI3T3_1002600.

## Modules complete in this genome
Cysteine biosynthesis, serine => cysteine (M00021)
